Cardiolipin Biosynthesis CL(20:3(11Z,14Z,17Z)/18:2(9Z,12Z)/20:5(5Z,8Z,11Z,14Z,17Z)/18:2(9Z,12Z)) (SMP0324779)

Organism: Mus musculus
Category: Metabolite Pathway / Metabolic

Description:
Cardiolipin (CL) is an important component of the inner mitochondrial membrane where it constitutes about 20% of the total lipid composition. It is essential for the optimal function of numerous enzymes that are involved in mitochondrial energy metabolism (Wikipedia). Cardiolipin biosynthesis occurs mainly in the mitochondria, but there also exists an alternative synthesis route for CDP-diacylglycerol that takes place in the endoplasmic reticulum. This second route may supplement this pathway. All membrane-localized enzymes are coloured dark green in the image. First, dihydroxyacetone phosphate (or glycerone phosphate) from glycolysis is used by the cytosolic enzyme glycerol-3-phosphate dehydrogenase [NAD(+)] to synthesize sn-glycerol 3-phosphate. Second, the mitochondrial outer membrane enzyme glycerol-3-phosphate acyltransferase esterifies an acyl-group to the sn-1 position of sn-glycerol 3-phosphate to form 1-acyl-sn-glycerol 3-phosphate (lysophosphatidic acid or LPA). Third, the enzyme 1-acyl-sn-glycerol-3-phosphate acyltransferase converts LPA into phosphatidic acid (PA or 1,2-diacyl-sn-glycerol 3-phosphate) by esterifying an acyl-group to the sn-2 position of the glycerol backbone. PA is then transferred to the inner mitochondrial membrane to continue cardiolipin synthesis. Fourth, magnesium-dependent phosphatidate cytidylyltransferase catalyzes the conversion of PA into CDP-diacylglycerol. Fifth, CDP-diacylglycerol--glycerol-3-phosphate 3-phosphatidyltransferase synthesizes phosphatidylglycerophosphate (PGP). Sixth, phosphatidylglycerophosphatase and protein-tyrosine phosphatase dephosphorylates PGP to form phosphatidylglycerol (PG). Last, cardiolipin synthase catalyzes the synthesis of cardiolipin by transferring a phosphatidyl group from a second CDP-diacylglycerol to PG. It requires a divalent metal cation cofactor.

Reactions among these elements:
1. Dihydroxyacetone phosphate + NADH => Glycerol 3-phosphate + NAD; catalyst: Glycerol-3-phosphate dehydrogenase [NAD(+)], cytoplasmic (Gpd1)

Proteins:
Glycerol-3-phosphate dehydrogenase [NAD(+)], cytoplasmic (Gpd1, P13707); Glycerol-3-phosphate dehydrogenase [NAD(+)], cytoplasmic (Gpd1, Q5DTS5); 1-Acyl-sn-glycerol-3-phosphate acyltransferase epsilon (Agpat5, Q9D1E8); 1-acyl-sn-glycerol-3-phosphate acyltransferase epsilon (Agpat5, Q8CGN6); Phosphatidate cytidylyltransferase 2 (Cds2, Q99L43); Phosphatidate cytidylyltransferase 2 (Cds2, Q6NSU1); CDP-diacylglycerol--glycerol-3-phosphate 3-phosphatidyltransferase, mitochondrial (Pgs1, Q8BHF7); CDP-diacylglycerol--glycerol-3-phosphate 3-phosphatidyltransferase, mitochondrial (Pgs1, Q8R4R7); Phosphatidylglycerophosphatase and protein-tyrosine phosphatase 1 (Ptpmt1, Q66GT5); Phosphatidylglycerophosphatase and protein-tyrosine phosphatase 1 (Ptpmt1, Q9D622); Glycerol-3-phosphate acyltransferase; Cardiolipin synthase

Genes in the diagram:
Gpam, Crls1

Metabolites:
Coenzyme A; Cytidine monophosphate; Cytidine triphosphate; Dihydroxyacetone phosphate; Eicosatrienoyl-CoA; Glycerol 3-phosphate; Hydrogen Ion; Linoleoyl-CoA; NAD; NADH; PG(16:0/16:0); Phosphate; Pyrophosphate; Water

References:
PMID 3027100, PMID 3755721, PMID 3015943, PMID 1721057, PMID 16682971, PMID 16141072